# Monobactam biosynthesis - Enterococcus faecium DO
KEGG pathway efu00261
Organism: Enterococcus faecium DO (Prokaryotes > Bacteria > Bacilli > Enterococcus)
Derived from the reference map by orthology, which does not show that the pathway is active here.
Class: Metabolism > Biosynthesis of other secondary metabolites

Monobactams are beta-lactam antibiotics containing a monocyclic beta-lactam nucleus, which is structurally different from penicillin and cephalosporin core structures with another fused ring. This diagram shows biosynthesis of nocardicin A, a naturally occurring monobactam, via the pentapeptide formed by condensation of L-4-hydroxyphenylglycine (L-pHPG), L-arginine and L-serine. Other naturally occurring monobactams are also shown but the biosynthetic pathway is not yet fully characterized. Sulfazecin and other 3-aminomonobactamic acid derivatives are derived from serine or threonine, and tabtoxinine-beta-lactam is a phytotoxin. Aztreonam, a synthetic monobactam originally isolated as SQ 26,180 from Chromobacterium violaceum, is the first clinically used monobactam.

Reactions:
  L-Aspartate => 4-Phospho-L-aspartate. ATP + L-Aspartate <=> ADP + 4-Phospho-L-aspartate (R00480, EC 2.7.2.4). Catalysed by aspartate kinase: lysC (HMPREF0351_10482).
  Pyruvate + L-Aspartate 4-semialdehyde => (2S,4S)-4-Hydroxy-2,3,4,5-tetrahydrodipicolinate. L-Aspartate 4-semialdehyde + Pyruvate <=> (2S,4S)-4-Hydroxy-2,3,4,5-tetrahydrodipicolinate + H2O (R10147, EC 4.3.3.7). Catalysed by 4-hydroxy-tetrahydrodipicolinate synthase: dapA (HMPREF0351_10478).
  (2S,4S)-4-Hydroxy-2,3,4,5-tetrahydrodipicolinate => 2,3,4,5-Tetrahydrodipicolinate. 2,3,4,5-Tetrahydrodipicolinate + NAD+ + H2O <=> (2S,4S)-4-Hydroxy-2,3,4,5-tetrahydrodipicolinate + NADH + H+ (R04198, EC 1.17.1.8). Catalysed by 4-hydroxy-tetrahydrodipicolinate reductase: dapB (HMPREF0351_10479).
  (2S,4S)-4-Hydroxy-2,3,4,5-tetrahydrodipicolinate => 2,3,4,5-Tetrahydrodipicolinate. 2,3,4,5-Tetrahydrodipicolinate + NADP+ + H2O <=> (2S,4S)-4-Hydroxy-2,3,4,5-tetrahydrodipicolinate + NADPH + H+ (R04199, EC 1.17.1.8). Catalysed by 4-hydroxy-tetrahydrodipicolinate reductase: dapB.

Other genes on the map:
  asd (HMPREF0351_10481): aspartate-semialdehyde dehydrogenase [K00133; EC 1.2.1.11]
